One subsystem of SRR9220241.asm1 (Gibbons-Lab/2021_microbiome_course_data), a genome-scale metabolic model of an organism or community that the file does not name: 4 reactions and 3 genes.
The model file names no subsystems; reactions are grouped by the subsystem or pathway that their identifiers have in BiGG, VMH, KEGG or MetaCyc, so a group may be only a fragment of its pathway.

1. DCTP deaminase, EC 3.5.4.13
   CTP + H2O + H+ => Ammonium + UTP  (cytosol)
   Genes: k141_12_14

2. RNTR4_2
   Reduced FMN + UTP => DUTP + FMN C17H19N4O9P + H2O  (cytosol)
   Genes: k141_9_253

3. Pyruvate kinase(5), EC 2.7.1.40
   H+ + IDP + Phosphoenolpyruvate => ITP + Pyruvate  (cytosol)
   Genes: k141_0_238

4. RNTR3_2
   CTP + Reduced FMN => DCTP + FMN C17H19N4O9P + H2O  (cytosol)
   Genes: k141_9_253

Genes: k141_12_14, k141_0_238, k141_9_253

Subsystem: Pyrimidine metabolism